LWP-GS in an organism or community that the file does not name
Subsystem of filtered-Reactions.tbl (DriesClose/Validation-PaRMMoSaHN), a genome-scale metabolic model of an organism or community that the file does not name. It holds 7 reactions and 6 genes.

1. acetyl-CoA:corrinoid protein O-acetyltransferase, EC 2.3.1.169
   2 H+ + Acetyl-CoA + Corrinoid ⇌ CoA + CO + Methylcorrinoid  (cytosol)
   Genes: KMAKEL_16320 or KMAKEL_16325

2. carbon-monoxide,water:ferredoxin oxidoreductase, EC 1.2.7.4
   H2O + 2 Oxidizedferredoxin + CO ⇌ CO2 + 3 H+ + 2 Reducedferredoxin  (cytosol)
   Genes: KMAKEL_16310

3. 5-methyltetrahydrofolate:ferredoxin oxidoreductase, EC 1.5.7.1
   2 H+ + 5-10-Methylenetetrahydrofolate + 2 Reducedferredoxin → 2 Oxidizedferredoxin + 5-Methyltetrahydrofolate  (cytosol)
   Genes: KMAKEL_12405

4. formate dehydrogenase (ferredoxin), EC 1.17.99.7
   CO2 + H+ + 2 Reducedferredoxin → Formate + 2 Oxidizedferredoxin  (cytosol)
   Genes: KMAKEL_05450

5. Formate:tetrahydrofolate ligase (ADP-forming), EC 6.3.4.3
   ATP + Formate + Tetrahydrofolate → ADP + Phosphate + 10-Formyltetrahydrofolate  (cytosol)
   Genes: KMAKEL_05960

6. formate dehydrogenase (hydrogenase), EC 1.17.99.7
   H+ + Formate → CO2 + H2  (cytosol)
   Genes: KMAKEL_05450

7. carbon monoxide dehydrogenase/acetyl-CoA synthase (CODH/ACS), EC 2.3.1.169
   H+ + Acetyl-CoA + H4MPT → CoA + CO + 5-Methyl-H4MPT  (cytosol)
   Genes: KMAKEL_16310 or KMAKEL_16320 or KMAKEL_16325 Closed in the default model.

Genes: KMAKEL_05960, KMAKEL_12405, KMAKEL_16310, KMAKEL_16320, KMAKEL_16325, KMAKEL_05450